Fructose and mannose metabolism in Wolinella succinogenes DSM 1740
Subsystem of 273121.8 (emmamglass/PATHGENN), a genome-scale metabolic model of Wolinella succinogenes DSM 1740. It holds 5 reactions and 6 genes.
The model file names no subsystems; reactions are grouped by the subsystem or pathway that their identifiers have in BiGG, VMH, KEGG or MetaCyc, so a group may be only a fragment of its pathway.
Gene identifiers with a prefix, such as rub:GBA63_17050, appear to be sequence matches in KEGG and can belong to other species.

1. L-fucose:NAD+ 1-oxidoreductase, EC 1.1.1.122
   L-Fucose + NAD <-> L-Fucono-1,5-lactone + NADH + H+  (cytosol)
   Genes: rub:GBA63_17050

2. D-Fructose 1-phosphate D-glyceraldehyde-3-phosphate-lyase, EC 4.1.2.13
   D-fructose-1-phosphate <-> D-Glyceraldehyde + Glycerone-phosphate  (cytosol)
   Genes: wsu:WS1280

3. L-Fuculose-1-Phosphate Lactaldehyde-Lyase, EC 4.1.2.17
   L-Fuculose1-phosphate <-> L-Lactaldehyde + Glycerone-phosphate  (cytosol)
   Genes: wsu:WS0497

4. D-Allose-6-Phosphate Aldose-Ketose-Isomerase, EC 5.3.1.-
   D-Allose 6-phosphate <-> Allulose 6-phosphate  (cytosol)
   Genes: pcay:FRD00_24375 or wsu:WS1348

5. D-Mannose 6-phosphate 1,6-phosphomutase, EC 5.4.2.8
   D-Mannose1-phosphate <-> D-mannose-6-phosphate  (cytosol)
   Genes: wsu:WS2001

Genes: rub:GBA63_17050, wsu:WS1280, wsu:WS0497, pcay:FRD00_24375, wsu:WS1348, wsu:WS2001